Tryptophan metabolism in Escherichia coli ATCC 700728
Subsystem of AGORA2 Escherichia coli ATCC 700728, a genome-scale metabolic model of Escherichia coli ATCC 700728, version 2.01. It holds 18 reactions and 27 genes.

- 5-hydroxy-L-tryptophan + proton -> Carbon dioxide + Serotonin in the cytosol. 5-Hydroxy-L-Tryptophan Decarboxy-Lyase (EC 4.1.1.28), encoded by BC33_RS02245 or WP_001005582.1.
- 5-hydroxykynurenine + proton -> 5-Hydroxykynurenamine + Carbon dioxide in the cytosol. 5-Hydroxykynurenamine Decarboxy-Lyase (EC 4.1.1.28), encoded by BC33_RS02245 or WP_001005582.1.
- 2 Acetyl-CoA <-> Acetoacetyl-CoA + Coenzyme A in the cytosol. Acetyl Coenzyme A C-Acetyltransferase (EC 2.3.1.9), encoded by (BC33_RS10235 or BC33_RS03035 or WP_000531969.1 or WP_000438736.1) or (BC33_RS03035 or BC33_RS10235 or WP_000656027.1 or BC33_RS07975).
- chorismate + L-glutamine -> anthranilate + L-glutamate + proton + Pyruvate in the cytosol. anthranilate synthase (EC 4.1.3.27), encoded by 1051353.3.1700_2_5.peg or 1051353.3.1701_1.peg.
- anthranilate + 5-Phospho-alpha-D-ribose 1-diphosphate -> Diphosphate + N-(5-Phospho-D-ribosyl)anthranilate in the cytosol. anthranilate phosphoribosyltransferase (EC 2.4.2.18), encoded by 1051353.3.1700_2_5.peg.
- N-(5-Phospho-D-ribosyl)anthranilate <-> 1-(2-Carboxyphenylamino)-1-deoxy-D-ribulose 5-phosphate in the cytosol. phosphoribosylanthranilate isomerase (EC 5.3.1.24), encoded by 1051353.3.1699_9_6.peg.
- 1-(2-Carboxyphenylamino)-1-deoxy-D-ribulose 5-phosphate + proton -> C-(3-Indolyl)-glycerol 3-phosphate + Carbon dioxide + Water in the cytosol. indole-3-glycerol-phosphate synthase (EC 4.1.1.48), encoded by 1051353.3.1699_9_6.peg.
- C-(3-Indolyl)-glycerol 3-phosphate + L-serine -> Glyceraldehyde 3-phosphate + Water + L-tryptophan in the cytosol. tryptophan synthase (indoleglycerol phosphate) (EC 4.2.1.20), encoded by 1051353.3.1697_10.peg or 1051353.3.1698_11.peg.
- C-(3-Indolyl)-glycerol 3-phosphate <-> Glyceraldehyde 3-phosphate + Indole in the cytosol. (1S,2R)-1-C-(indol-3-yl)glycerol 3-phosphate (EC 4.2.1.20), encoded by (BC33_RS15600 and BC33_RS15595) or BC33_RS20855.
- Indole + L-serine -> Water + L-tryptophan in the cytosol. tryptophan synthase (indole) (EC 4.2.1.122, 4.2.1.20), encoded by (BC33_RS15595 and BC33_RS15600) or BC33_RS20855.
- proton + L-tryptophan -> Carbon dioxide + Tryptamine in the cytosol. L-Tryptophan Decarboxy-Lyase (EC 4.1.1.28), encoded by BC33_RS02245 or WP_001005582.1.
- O2 + L-tryptophan -> Carbon dioxide + Water + Indole-3-acetamide in the cytosol. Tryptophan 2-monooxygenase (EC 1.13.12.3), no gene assigned.
- Water + L-tryptophan -> Indole + Ammonium + Pyruvate in the cytosol. Tryptophanase (L-tryptophan) irreversible, no gene assigned.
- chorismate + Ammonium -> anthranilate + Water + proton + Pyruvate in the cytosol. anthranilate synthase 2 (EC 4.1.3.27), encoded by (BC33_RS15585 and BC33_RS15580) or (BC33_RS21040 or WP_000052201.1).
- 5-(beta-Formylethyl)-4,6-dihydroxypicolinate + Water + Nicotinamide adenine dinucleotide phosphate <-> 5-(beta-Carboxyethyl)-4,6-dihydroxypicolinate + 2 proton + Nicotinamide adenine dinucleotide phosphate - reduced in the cytosol. 5-(2-Formylethyl)-4,6-dihydroxypicolinate: NADP+ Oxidoreductase, encoded by BC33_RS05350 or WP_000799956.1.
- 5-(beta-Formylethyl)-4,6-dihydroxypicolinate + Water + Nicotinamide adenine dinucleotide <-> 5-(beta-Carboxyethyl)-4,6-dihydroxypicolinate + 2 proton + Nicotinamide adenine dinucleotide - reduced in the cytosol. 5-(2-Formylethyl)-4,6-dihydroxypicolinate: NAD+ Oxidoreductase, encoded by WP_000799956.1 or BC33_RS05350.
- 2 3-hydroxyanthranilate + 4 O2 -> Cinnavalininate + 2 Hydrogen peroxide + 4 proton + 2 superoxide in the cytosol. Catalase (EC 1.11.1.6), encoded by BC33_RS13580 or BC33_RS02310 or WP_000488340.1 or BC33_RS23095.
- cis,cis-2-amino-3-(3-oxoprop-1-enyl)but-2-enedioate + proton -> 2-aminomuconate 6-semialdehyde(1-) + Carbon dioxide in the cytosol. Picolinic Acid Decarboxylase (EC 4.1.1.45), encoded by WP_001301499.1.

Genes: BC33_RS02245, WP_001005582.1, BC33_RS10235, BC33_RS03035, WP_000531969.1, WP_000438736.1, WP_000656027.1, BC33_RS07975, 1051353.3.1700_2_5.peg, 1051353.3.1701_1.peg, BC33_RS15585, BC33_RS15580, BC33_RS21040, WP_000052201.1, BC33_RS05350, WP_000799956.1, BC33_RS13580, BC33_RS02310, WP_000488340.1, BC33_RS23095, 1051353.3.1699_9_6.peg, WP_001301499.1, 1051353.3.1697_10.peg, 1051353.3.1698_11.peg, BC33_RS15595, BC33_RS15600, BC33_RS20855